Fluorobenzoate degradation in Arabidopsis thaliana
Subsystem of iRS1597 (opencobra/m_model_collection), a genome-scale metabolic model of Arabidopsis thaliana. It holds 6 reactions and 4 genes.
The model file names no subsystems; reactions are grouped by the subsystem or pathway that their identifiers have in BiGG, VMH, KEGG or MetaCyc, so a group may be only a fragment of its pathway.

1. O-Acetylhomoserine succinate-lyase (adding cysteine) (R04945_c)
   Selenocysteine + O-Acetylhomoserine → Acetate + H+ + Selenocystathionine  (cytoplasm)
   Genes: MTO1

2. R08105_c
   4-Fluorocyclohexadiene-cis,cis-1,2-diol + NAD+ → 4-Fluorocatechol + NADH + H+  (cytoplasm)
   Genes: AT1G75280 or PRR2

3. 5-fluoromuconolactone lactonohydrolase (R08120_c)
   H2O + 5-Fluoromuconolactone → Hydrofluoric acid + 2-Maleylacetate + H+  (cytoplasm)
   Genes: AT2G32520

4. 4-fluoromuconolactone lactonohydrolase (R08121_c)
   H2O + 4-Fluoromuconolactone → Hydrofluoric acid + 2-Maleylacetate + 2 H+  (cytoplasm)
   Genes: AT2G32520

5. R08123_c
   6-Fluorocyclohexadiene-cis,cis-1,2-diol-1-carboxylate ⇌ 3-Fluorocatechol + H+  (cytoplasm)
   Genes: AT1G75280

6. R08122_c
   6 2-Fluorocyclohexadiene-cis,cis-1,2-diol-1-carboxylate + 6 H+ ⇌ 7 Catechol  (cytoplasm)
   Genes: AT1G75280

Genes: MTO1, AT1G75280, PRR2, AT2G32520